Nicotinate and nicotinamide metabolism in an organism or community that the file does not name
Subsystem of Ruminiclostridium_6 (cgj-tang/MAMBO_MCMC_run), a genome-scale metabolic model of an organism or community that the file does not name. It holds 11 reactions and 9 genes.
The model file names no subsystems; reactions are grouped by the subsystem or pathway that their identifiers have in BiGG, VMH, KEGG or MetaCyc, so a group may be only a fragment of its pathway.

- H2O + Nicotinamide → NH3 + Niacin in the cytosol_0. Nicotinamide amidohydrolase (EC 3.5.1.19, 3.5.1.4), encoded by kb|g.2148.peg.1772.
- PPi + Nicotinate ribonucleotide ⇌ H+ + PRPP + Niacin in the cytosol_0. Nicotinate D-ribonucleotide:pyrophosphate phosphoribosyltransferase (EC 2.4.2.11), encoded by kb|g.2148.peg.915.
- 2 H+ + PRPP + Quinolinate → CO2 + PPi + Nicotinate ribonucleotide in the cytosol_0. Nicotinate-nucleotide:pyrophosphate phosphoribosyltransferase (EC 2.4.2.19), encoded by kb|g.2148.peg.2449.
- ATP + Nicotinate ribonucleotide ⇌ PPi + Deamido-NAD in the cytosol_0. ATP:nicotinamide-nucleotide adenylyltransferase (EC 2.7.7.1, 2.7.7.18), encoded by kb|g.2148.peg.1267.
- ATP + NH3 + Deamido-NAD → NAD + PPi + AMP in the cytosol_0. Deamino-NAD+:ammonia ligase (AMP-forming) (EC 6.3.1.5, 6.3.5.1), encoded by kb|g.2148.peg.1034.
- H2O + ATP + L-Glutamine + Deamido-NAD → NAD + PPi + AMP + L-Glutamate in the cytosol_0. Deamido-NAD+:L-glutamine amido-ligase (AMP-forming) (EC 6.3.5.1), encoded by kb|g.2148.peg.1034.
- H2O + Nicotinate ribonucleotide → Phosphate + H+ + Nicotinate D-ribonucleoside in the cytosol_0. Nicotinate D-ribonucleotide phosphohydrolase (EC 3.1.3.5), encoded by kb|g.2148.peg.2029.
- O2 + L-Aspartate → H2O2 + H+ + Iminoaspartate in the cytosol_0. L-aspartate oxidase (EC 1.4.3.16), encoded by kb|g.2148.peg.2136.
- Glycerone-phosphate + Iminoaspartate → 2 H2O + Phosphate + H+ + Quinolinate in the cytosol_0. quinolinate synthase (EC 2.5.1.72), encoded by kb|g.2148.peg.893.
- H2O + Nicotinamide ribonucleotide → Phosphate + H+ + N-Ribosylnicotinamide in the cytosol_0. Nicotinamide ribonucleotide phosphohydrolase (EC 3.1.3.5), encoded by kb|g.2148.peg.2029.
- ATP + NAD ⇌ NADP + ADP in the cytosol_0. ATP:NAD+ 2'-phosphotransferase (EC 2.7.1.23), encoded by kb|g.2148.peg.725.